# De Novo Triacylglycerol Biosynthesis TG(19:0/i-20:0/21:0) (SMP0033506, PW034408)

Organism: Homo sapiens
Category: Metabolite Pathway / Metabolic

## Summary
A triglyceride (TG, triacylglycerol, TAG, or triacylglyceride) is an ester derived from glycerol and three fatty acids. Triglycerides are the main constituents of body fat in humans and other animals, as well as vegetable fat. They are also present in the blood to enable the bidirectional transference of adipose fat and blood glucose from the liver, and are a major component of human skin oils. (Wikipedia) De novo biosynthesis of triglycerides is also known as the phosphatidic acid pathway, and it is mainly associated with the liver and adipose tissue. All membrane-localized enzymes are coloured dark green in the image. First, dihydroxyacetone phosphate (or glycerone phosphate) from glycolysis is used by the cytosolic enzyme glycerol-3-phosphate dehydrogenase [NAD(+)] to synthesize sn-glycerol 3-phosphate. Second, the mitochondrial outer membrane enzyme glycerol-3-phosphate acyltransferase esterifies an acyl-group to the sn-1 position of sn-glycerol 3-phosphate to form 1-acyl-sn-glycerol 3-phosphate (lysophosphatidic acid or LPA). The next three steps are localized to the endoplasmic reticulum membrane. The enzyme 1-acyl-sn-glycerol-3-phosphate acyltransferase converts LPA into phosphatidic acid (1,2-diacyl-sn-glycerol 3-phosphate) by esterifying an acyl-group to the sn-2 position of the glycerol backbone. Next, magnesium-dependent phosphatidate phosphatase catalyzes the conversion of phosphatidic acid into diacylglycerol. Last, the enzyme diacylglycerol O-acyltransferase synthesizes triacylglycerol from diacylglycerol and a fatty acyl-CoA.

## Reactions and transport
1. NADH + Dihydroxyacetone phosphate + Hydrogen Ion => NAD + Glycerol 3-phosphate; catalysed by Glycerol-3-phosphate dehydrogenase [NAD(+)], cytoplasmic (GPD1)
2. Nonadecanoyl-CoA + Glycerol 3-phosphate => Coenzyme A + LPA(19:0/0:0); catalysed by Glycerol-3-phosphate acyltransferase 1, mitochondrial (GPAM)
3. Isoeicosanoyl-CoA + LPA(19:0/0:0) => Coenzyme A + PA(19:0/i-20:0); catalysed by 1-acyl-sn-glycerol-3-phosphate acyltransferase alpha (AGPAT1)
4. Water + PA(19:0/i-20:0) => DG(19:0/i-20:0/0:0) + Phosphate; catalysed by Phosphatidate phosphatase LPIN1 (LPIN1)
5. DG(19:0/i-20:0/0:0) + Heneicosanoyl-CoA => Coenzyme A + TG(19:0/i-20:0/21:0); catalysed by Diacylglycerol O-acyltransferase 1 (DGAT1)

## Linked pathways
Glycolysis via Dihydroxyacetone phosphate

## Proteins
Glycerol-3-phosphate acyltransferase 1, mitochondrial (GPAM, Q9HCL2); Glycerol-3-phosphate dehydrogenase [NAD(+)], cytoplasmic (GPD1, P21695); 1-acyl-sn-glycerol-3-phosphate acyltransferase alpha (AGPAT1, Q99943); Diacylglycerol O-acyltransferase 1 (DGAT1, O75907); Phosphatidate phosphatase LPIN1 (LPIN1, Q14693)

## Metabolites
Coenzyme A; DG(19:0/i-20:0/0:0); Dihydroxyacetone phosphate; Glycerol 3-phosphate; Heneicosanoyl-CoA; Hydrogen Ion; Isoeicosanoyl-CoA; LPA(19:0/0:0); NAD; NADH; Nonadecanoyl-CoA; PA(19:0/i-20:0); Phosphate; TG(19:0/i-20:0/21:0); Water

## References
PMID 18238778, PMID 21873652, PMID 16214399, PMID 8944226, PMID 24549054, PMID 7772607, PMID 14702039, PMID 17974005